Model Exported from COBRA Toolbox (Chao-NNU/Pan-genome-sacle-metabolic-model-of-Aspergillus): Reactions with no subsystem (part 3 of 7)
Organism: Aspergillus fumigatus
1226 reactions and 534 genes.

403. 1-(5'-Phosphoribosyl)-5-amino-4-(N-succinocarboxamide)-imidazole AMP-lyase (4.3.2.2)
   (S)-2-[5-Amino-1-(5-phospho-D-ribosyl)imidazole-4-carboxamido]succinate <-> 5-amino-1-(5-phospho-D-ribosyl)imidazole-4-carboxamide(2-) + fumarate(2-)  (cytosol)
   Genes: KAH2050415.1

404. 10-Formyltetrahydrofolate:5'-phosphoribosyl-5-amino-4-imidazolecarboxamide formyltransferase (2.1.2.3)
   10-formyltetrahydrofolate(2-) + 5-amino-1-(5-phospho-D-ribosyl)imidazole-4-carboxamide(2-) <-> 5-formamido-1-(5-phospho-D-ribosyl)imidazole-4-carboxamide(2-) + (6S)-5,6,7,8-tetrahydrofolate  (cytosol)
   Genes: KAH2053489.1

405. 2-(Nomega-L-arginino)succinate arginine-lyase (fumarate-forming) (4.3.2.1)
   (N(omega)-L-arginino)succinate(1-) <-> L-argininium + fumarate(2-)  (cytosol)
   Genes: KAH2037396.1

406. L-Arginine amidinohydrolase (3.5.3.1)
   L-argininium + H2O -> L-ornithinium(1+) + Urea  (cytosol)
   Genes: KAH2052469.1

407. Carbamoyl-phosphate:L-ornithine carbamoyltransferase (2.1.3.3)
   carbamoyl phosphate(2-) + L-ornithinium(1+) -> L-citrulline zwitterion + H+ + phosphate  (cytosol)
   Genes: KAH2053441.1

408. L-Citrulline:L-aspartate ligase (AMP-forming) (6.3.4.5)
   L-aspartate + ATP(4-) + L-citrulline zwitterion -> AMP(2-) + (N(omega)-L-arginino)succinate(1-) + H+ + diphosphate(3-)  (cytosol)
   Genes: KAH2040275.1

409. L-ornithine carboxy-lyase (putrescine-forming) (4.1.1.17)
   H+ + L-ornithinium(1+) -> CO2 + putrescine  (cytosol)
   Genes: KAH2049331.1

410. L-ornithine ammonia-lyase (cyclizing L-proline-forming) (4.3.1.12)
   L-ornithinium(1+) -> ammonium + L-proline zwitterion  (cytosol)
   Genes: KAH2036759.1

411. L-proline:tRNA(Pro) ligase (AMP-forming) (6.1.1.15)
   ATP(4-) + L-proline zwitterion + TRNA(Pro) -> AMP(2-) + diphosphate(3-) + Pro-tRNA(Pro)  (cytosol)
   Genes: KAH2055118.1 or KAH2054515.1

412. Urea amidohydrolase (3.5.1.5)
   H2O + 2 H+ + Urea -> CO2 + 2 ammonium  (cytosol)
   Genes: KAH2049695.1

413. L-Arginine:tRNA(Arg) ligase (AMP-forming) (6.1.1.19)
   L-argininium + ATP(4-) + TRNA(Arg) -> AMP(2-) + Arg-tRNA(Arg) + diphosphate(3-)  (cytosol)
   Genes: KAH2036080.1

414. 1-(5-phospho-D-ribosyl)-5-amino-4-imidazolecarboxylate carboxy-lyase (4.1.1.21)
   5-amino-1-(5-phosphonato-D-ribosyl)imidazol-3-ium + ATP(4-) + CO2 + H2O -> 5-amino-1-(5-phosphonato-D-ribosyl)imidazolium-4-carboxylate(2-) + ADP(3-) + 2 H+ + phosphate  (cytosol)
   Genes: KAH2048053.1

415. 10-Formyltetrahydrofolate amidohydrolase (3.5.1.10)
   10-formyltetrahydrofolate(2-) + H2O -> formate + H+ + (6S)-5,6,7,8-tetrahydrofolate  (cytosol)
   Genes: KAH2043612.1

416. (2.1.2.-) 0 1 0 0 0
   ATP(4-) + formate + N(1)-(5-phospho-D-ribosyl)glycinamide(1-) -> ADP(3-) + N(2)-formyl-N(1)-(5-phospho-D-ribosyl)glycinamide(2-) + H+ + phosphate  (cytosol)

417. 5.10-Methenyltetrahydrofolate 5-hydrolase (decyclizing) (3.5.4.9)
   10-formyltetrahydrofolate(2-) + H+ <-> H2O + (6R)-5,10-methenyltetrahydrofolate  (cytosol)
   Genes: KAH2035757.1

418. (2.3.1.7)
   L-carnitine + propionyl-CoA(4-) <-> coenzyme A(4-) + O-propanoylcarnitine  (cytosol)
   Genes: KAH2037296.1

419. Propanoate:CoA ligase (AMP-forming) (6.2.1.1|6.2.1.17)
   ATP(4-) + coenzyme A(4-) + propionate -> AMP(2-) + propionyl-CoA(4-) + diphosphate(3-)  (cytosol)
   Genes: KAH2039787.1

420. long-chain-fatty-acid:CoA ligase (AMP-forming) (6.2.1.3)
   (9Z)-myristoleate + ATP(4-) + coenzyme A(4-) -> (9Z)-tetradecenoyl-CoA + AMP(2-) + diphosphate(3-)  (cytosol)
   Genes: KAH2038000.1 or KAH2053854.1

421. long-chain-fatty-acid:CoA ligase (AMP-forming) (6.2.1.3)
   (10E)-heptadecenoate + ATP(4-) + coenzyme A(4-) -> (10E)-heptadecenoyl-CoA + AMP(2-) + diphosphate(3-)  (cytosol)
   Genes: KAH2038000.1 or KAH2053854.1

422. long-chain-fatty-acid---CoA ligase (6.2.1.3)
   ATP(4-) + coenzyme A(4-) + heptadecanoate -> AMP(2-) + heptadecanoyl-CoA + diphosphate(3-)  (cytosol)
   Genes: KAH2038000.1 or KAH2053854.1

423. long-chain-fatty-acid---CoA ligase (6.2.1.3)
   arachidate + ATP(4-) + coenzyme A(4-) -> AMP(2-) + icosanoyl-CoA(4-) + diphosphate(3-)  (cytosol)
   Genes: KAH2038000.1 or KAH2053854.1

424. long-chain-fatty-acid---CoA ligase (6.2.1.3)
   ATP(4-) + behenate + coenzyme A(4-) -> AMP(2-) + behenoyl-CoA(4-) + diphosphate(3-)  (cytosol)
   Genes: KAH2038000.1 or KAH2053854.1

425. adipate-CoA ligase (6.2.1.-)
   adipate(2-) + ATP(4-) + coenzyme A(4-) -> adipoyl-CoA(5-) + AMP(2-) + diphosphate(3-)  (cytosol)

426. triacylglycerol acylhydrolase (3.1.1.3)
   H2O + triglyceride -> 1,2-diacyl-sn-glycerol + fatty acid  (cytosol)
   Genes: KAH2049375.1

427. CTP:1.2-diacyl-sn-glycerol 3-phosphotransferase (2.7.1.174)
   1,2-diacyl-sn-glycerol + CTP(4-) -> CDP(3-) + H+ + phosphatidate  (cytosol)
   Genes: KAH2038776.1

428. CTP:phosphatidate cytidyltransferase (2.7.7.41)
   CTP(4-) + H+ + phosphatidate -> CDP-diacylglycerol(2-) + diphosphate(3-)  (cytosol)
   Genes: KAH2040375.1

429. CDP-diacylglycerol:myo-inositol 3-phosphatidyltransferase (2.7.8.11)
   CDP-diacylglycerol(2-) + myo-Inositol -> CMP(2-) + H+ + 1-phosphatidyl-1D-myo-inositol(1-)  (cytosol)
   Genes: KAH2041820.1

430. ATP:1-phosphatidyl-1D-myo-inositol 3-phosphotransferase (2.7.1.137|2.7.1.154), EC 2.7.11.1
   ATP(4-) + 1-phosphatidyl-1D-myo-inositol(1-) -> ADP(3-) + H+ + 1-phosphatidyl-1D-myo-inositol 3-phosphate(3-)  (cytosol)
   Genes: KAH2037968.1

431. ATP:1-phosphatidyl-1D-myo-inositol-3-phosphate 5-phosphotransferase (2.7.1.150)
   ATP(4-) + 1-phosphatidyl-1D-myo-inositol 3-phosphate(3-) -> ADP(3-) + H+ + 1-phosphatidyl-1D-myo-inositol 3,5-bisphosphate(5-)  (cytosol)
   Genes: KAH2054183.1

432. phosphatidylinositol 3.5-bisphosphate 5-phosphatase (3.1.3.-)
   H2O + 1-phosphatidyl-1D-myo-inositol 3,5-bisphosphate(5-) -> phosphate + 1-phosphatidyl-1D-myo-inositol 3-phosphate(3-)  (cytosol)

433. 1-Phosphatidyl-1D-myo-inositol 3-phosphate 3-phosphohydrolase (3.1.3.64|3.1.3.67)
   H2O + 1-phosphatidyl-1D-myo-inositol 3-phosphate(3-) -> phosphate + 1-phosphatidyl-1D-myo-inositol(1-)  (cytosol)
   Genes: KAH2036730.1

434. ATP:1-Phosphatidyl-1D-myo-inositol 4-phosphotransferase (2.7.1.67)
   ATP(4-) + 1-phosphatidyl-1D-myo-inositol(1-) -> ADP(3-) + H+ + 1-phosphatidyl-1D-myo-inositol 4-phosphate(3-)  (cytosol)
   Genes: KAH2050858.1

435. ATP:1-phosphatidyl-1D-myo-inositol-4-phosphate 5-phosphotransferase (2.7.1.68)
   ATP(4-) + 1-phosphatidyl-1D-myo-inositol 4-phosphate(3-) -> ADP(3-) + H+ + 1-phosphatidyl-1D-myo-inositol 4,5-bisphosphate(5-)  (cytosol)
   Genes: KAH2038622.1

436. Phosphatidyl-myo-inositol-4.5-bisphosphate 4-phosphohydrolase (3.1.3.36)
   H2O + 1-phosphatidyl-1D-myo-inositol 4,5-bisphosphate(5-) -> phosphate + 1-phosphatidyl-1D-myo-inositol 4-phosphate(3-)  (cytosol)
   Genes: KAH2048212.1

437. phosphatidyl-myo-inositol-4-phosphate 4-phosphohydrolase (3.1.3.-)
   H2O + 1-phosphatidyl-1D-myo-inositol 4-phosphate(3-) -> phosphate + 1-phosphatidyl-1D-myo-inositol(1-)  (cytosol)

438. 1-Phosphatidyl-D-myo-inositol inositolphosphohydrolase (3.1.4.3|3.1.4.11|4.6.1.13)
   H2O + 1-phosphatidyl-1D-myo-inositol(1-) -> 1,2-diacyl-sn-glycerol + H+ + 1D-myo-inositol 1-phosphate  (cytosol)
   Genes: KAH2052773.1

439. (2.7.8.2)
   1,2-diacyl-sn-glycerol + CDP-choline(1-) -> CMP(2-) + 1,2-diacyl-sn-glycero-3-phosphocholine  (cytosol)
   Genes: KAH2039039.1

440. phosphatidylcholine acylhydrolase (3.1.1.4|3.1.1.5), EC 3.1.1.32
   2 H2O + 1,2-diacyl-sn-glycero-3-phosphocholine -> 2 fatty acid + sn-glycero-3-phosphocholine + H+  (cytosol)
   Genes: KAH2050417.1

441. sn-Glycero-3-phosphocholine glycerophosphohydrolase (3.1.4.2|3.1.4.46)
   sn-glycero-3-phosphocholine + H2O -> choline + sn-glycerol 3-phosphate(2-) + H+  (cytosol)
   Genes: KAH2046780.1

442. phosphatidylcholine 2-acylhydrolase (3.1.1.4)
   H2O + 1,2-diacyl-sn-glycero-3-phosphocholine -> 1-O-acyl-sn-glycero-3-phosphocholine(1+) + fatty acid  (cytosol)
   Genes: KAH2050417.1

443. Acyl-CoA:1-acyl-sn-glycero-3-phosphocholine O-acyltransferase (2.3.1.23)
   1-O-acyl-sn-glycero-3-phosphocholine(1+) + acyl-CoA -> coenzyme A(4-) + H+ + 1,2-diacyl-sn-glycero-3-phosphocholine  (cytosol)
   Genes: KAH2042067.1

444. phosphatidylcholine phosphatidohydrolase (3.1.4.4)
   H2O + 1,2-diacyl-sn-glycero-3-phosphocholine -> choline + 2 H+ + phosphatidate  (cytosol)
   Genes: KAH2039909.1

445. (3.1.3.4)
   H2O + phosphatidate -> 1,2-diacyl-sn-glycerol + phosphate  (cytosol)
   Genes: KAH2035587.1

446. triacylglycerol lipase (3.1.1.3)
   1,2-diacyl-sn-glycerol + H2O -> 2-monoglyceride + fatty acid  (cytosol)
   Genes: KAH2049375.1

447. acyl-CoA:2-acylglycerol O-acyltransferase (2.3.1.22)
   2-monoglyceride + acyl-CoA + 2 H+ -> 1,2-diacyl-sn-glycerol + coenzyme A(4-)  (cytosol)
   Genes: KAH2047682.1

448. Phosphatidate 1 g (monounsaturated) transport
   2 H+ + phosphatidate -> 0.6582 phosphatidate 1 g (monounsaturated)  (cytosol)

449. Phosphocholine 1 g (monounsaturated) transport
   1,2-diacyl-sn-glycero-3-phosphocholine -> 0.7454 Phosphocholine 1 g (monounsaturated)  (cytosol)

450. 1-Acyl-sn-glycero-3-phosphocholine acylhydrolase (3.1.1.5)
   1-O-acyl-sn-glycero-3-phosphocholine(1+) + H2O -> fatty acid + sn-glycero-3-phosphocholine + H+  (cytosol)
   Genes: KAH2040973.1

451. 1D-myo-inositol 1-phosphate phosphohydrolase (3.1.3.25)
   H2O + 1D-myo-inositol 1-phosphate -> myo-Inositol + phosphate  (cytosol)
   Genes: KAH2055037.1

452. myo-Inositol:oxygen oxidoreductase (1.13.99.1)
   myo-Inositol + dioxygen -> D-glucopyranuronate + H2O + H+  (cytosol)
   Genes: KAH2035577.1

453. 1-D-Galactosyl-myo-inositol galactohydrolase (3.2.1.22)
   D-galactopyranose + myo-Inositol <-> alpha-D-galactosyl-(1->3)-1D-myo-inositol + H2O  (cytosol)
   Genes: KAH2037112.1 or KAH2042585.1

454. 1-phosphatidyl-1D-myo-inositol 1 gram (monounsaturated)
   H+ + 1-phosphatidyl-1D-myo-inositol(1-) -> 0.8214 1-phosphatidyl-1D-myo-inositol 1 gram (monounsaturated)  (cytosol)

455. CDP-diacylglycerol:L-serine 3-phosphatidyltransferase (2.7.8.8)
   CDP-diacylglycerol(2-) + L-serine zwitterion -> CMP(2-) + H+ + 3-sn-phosphatidyl-L-serine(1-)  (cytosol)
   Genes: KAH2047633.1

456. 3-sn-phosphatidyl-L-serine(1-) transport
   H+ + 3-sn-phosphatidyl-L-serine(1-) -> 0.7463 phosphoserine 1 g (monounsaturated)  (cytosol)

457. phosphatidylethanolamine zwitterion transport
   phosphatidylethanolamine zwitterion -> 0.7033 phosphatidylethanolamine 1 g (monounsaturated)  (cytosol)

458. glycerol:NADP+ 2-oxidoreductase (glycerone-forming) (1.1.1.156)
   dihydroxyacetone + H+ + NADPH(4-) -> glycerol + NADP(3-)  (cytosol)
   Genes: KAH2035910.1 or KAH2055192.1 or KAH2035578.1

459. (R)-Pantoate:NADP+ 2-oxidoreductase (1.1.1.169)
   2-dehydropantoate + H+ + NADPH(4-) -> NADP(3-) + (R)-pantoate  (cytosol)
   Genes: KAH2039065.1 or KAH2053166.1

460. (R)-Pantoate:beta-alanine ligase (AMP-forming) (6.3.2.1)
   beta-alanine zwitterion + ATP(4-) + (R)-pantoate -> AMP(2-) + H+ + (R)-pantothenate + diphosphate(3-)  (cytosol)
   Genes: KAH2037718.1

461. ATP:pantothenate 4'-phosphotransferase (2.7.1.33)
   ATP(4-) + (R)-pantothenate -> (R)-4'-phosphonatopantothenate(3-) + ADP(3-) + H+  (cytosol)
   Genes: KAH2045682.1

462. (R)-4'-phosphopantothenate:L-cysteine ligase (ATP-utilizing) (6.3.2.51)
   (R)-4'-phosphonatopantothenate(3-) + ATP(4-) + L-cysteine zwitterion -> N-[(R)-4-phosphonatopantothenoyl]-L-cysteinate(3-) + AMP(2-) + H+ + diphosphate(3-)  (cytosol)
   Genes: KAH2045678.1

463. N-[(R)-4'-Phosphopantothenoyl]-L-cysteine carboxy-lyase (4.1.1.36)
   N-[(R)-4-phosphonatopantothenoyl]-L-cysteinate(3-) + H+ -> CO2 + D-pantetheine 4'-phosphate(2-)  (cytosol)
   Genes: KAH2037844.1

464. ATP:pantetheine-4'-phosphate adenylyltransferase (2.7.7.3)
   ATP(4-) + H+ + D-pantetheine 4'-phosphate(2-) -> 3'-dephospho-CoA(2-) + diphosphate(3-)  (cytosol)
   Genes: KAH2049384.1

465. ATP:dephospho-CoA 3'-phosphotransferase (2.7.1.24)
   ATP(4-) + 3'-dephospho-CoA(2-) -> ADP(3-) + coenzyme A(4-) + H+  (cytosol)
   Genes: KAH2045360.1

466. L-homoserine:NADP+ oxidoreductase (1.1.1.3)
   L-aspartic acid 4-semialdehyde betaine + H+ + NADPH(4-) -> L-homoserine zwitterion + NADP(3-)  (cytosol)
   Genes: KAH2052490.1

467. 2,5-diamino-6-(5-phospho-D-ribitylamino)pyrimidin-4(3H)-one:NADP+ 1'-oxidoreductase (1.1.1.302)
   2,5-diamino-4-hydroxy-6-(5-phosphonatoribosylamino)pyrimidine + H+ + NADPH(4-) -> 2,5-diamino-6-(1-D-ribitylamino)pyrimidin-4(3H)-one 5'-phosphate(2-) + NADP(3-)  (cytosol)
   Genes: KAH2045934.1

468. phenylacetate,[reduced NADPH---hemoprotein reductase]:oxygen oxidoreductase (2-hydroxylating)(1.14.14.54)
   H+ + NADPH(4-) + dioxygen + phenylacetate -> (2-hydroxyphenyl)acetate + H2O + NADP(3-)  (cytosol)
   Genes: KAH2045327.1

469. benzoate.NADPH:oxygen oxidoreductase (2-hydroxylating) (1.14.13.-)
   benzoate(1-) + H+ + NADPH(4-) + dioxygen -> H2O + NADP(3-) + salicylate  (cytosol)

470. (1.14.13.12)
   benzoate(1-) + H+ + NADPH(4-) + dioxygen -> 4-hydroxybenzoate + H2O + NADP(3-)  (cytosol)
   Genes: KAH2054441.1

471. L-Aspartate-4-semialdehyde:NADP+ oxidoreductase (phosphorylating) (1.2.1.11)
   4-phosphonato-L-aspartic acid(2-) + H+ + NADPH(4-) -> L-aspartic acid 4-semialdehyde betaine + NADP(3-) + phosphate  (cytosol)

472. Aldehyde:NADP+ oxidoreductase (1.2.1.5)
   2 H+ + NADPH(4-) + phenylacetate -> H2O + NADP(3-) + phenylacetaldehyde  (cytosol)
   Genes: KAH2049389.1 or KAH2043797.1 or KAH2043631.1 or KAH2036354.1 or KAH2047621.1

473. (3.1.3.-)
   H2O + NADPH(4-) -> NADH(2-) + phosphate  (cytosol)

474. (R)-Lactate:NAD+ oxidoreductase (1.1.1.28)
   H+ + NADH(2-) + pyruvate -> (R)-lactate + NAD(1-)  (cytosol)
   Genes: KAH2048920.1

475. 2'-phosphotransferase (2.7.1.160)
   NAD(1-) + phosphate -> ADP-D-ribose 1',2'-cyclic phosphate(3-) + H2O + nicotinamide  (cytosol)
   Genes: KAH2038693.1

476. phosphohydrolase (3.1.4.-)
   ADP-D-ribose 1',2'-cyclic phosphate(3-) + H2O -> ADP ribose 1''-phosphate + H+  (cytosol)

477. ATP:NAD+ 2'-phosphotransferase (2.7.1.23)
   ATP(4-) + NAD(1-) -> ADP(3-) + H+ + NADP(3-)  (cytosol)
   Genes: KAH2048702.1

478. NAD+ phosphohydrolase (3.6.1.9|3.6.1.22)
   H2O + NAD(1-) -> AMP(2-) + 2 H+ + NMN(-)  (cytosol)
   Genes: KAH2051957.1

479. ATP:nicotinamide-nucleotide adenylyltransferase (2.7.7.1|2.7.7.18)
   ATP(4-) + H+ + NMN(-) -> NAD(1-) + diphosphate(3-)  (cytosol)
   Genes: KAH2036750.1 or KAH2045379.1

480. trans-cinnamate beta-oxidation, three-step reaction (addition of water, oxidation, cleavage) (4.2.1.17|1.1.1.35|2.3.1.169
   trans-cinnamate(1-) + 2 H2O + NAD(1-) -> acetate + benzoate(1-) + 2 H+ + NADH(2-)  (cytosol)
   Genes: KAH2052864.1 or KAH2042754.1 or KAH2043985.1 or KAH2050825.1

481. hydroxymethylfurfural reductase (1.1.1.-)
   2,5-furandimethanol + NAD(1-) <-> H+ + 5-hydroxymethylfurfural + NADH(2-)  (cytosol)

482. (S)-mandelate:NAD+ 2-oxidoreductase (1.1.1.379), EC 1.1.1.-
   H+ + NADH(2-) + phenylglyoxylate -> (S)-mandelate + NAD(1-)  (cytosol)

483. aldehyde dehydrogenase (?) (1.1.1.-)
   2-methylpropanal + H2O + NAD(1-) -> 2 H+ + isobutyrate + NADH(2-)  (cytosol)

484. alcohol dehydrogenase (1.1.1.1)
   3-methylthiopropanal + H+ + NADH(2-) -> methionol + NAD(1-)  (cytosol)
   Genes: KAH2048673.1 or KAH2050796.1

485. L-iditol:NAD+ 2-oxidoreductase (1.1.1.14)
   L-iditol + NAD(1-) <-> H+ + NADH(2-) + L-sorbopyranose  (cytosol)
   Genes: KAH2055090.1 or KAH2048839.1 or KAH2035945.1 or KAH2051263.1

486. xylitol:NAD+ oxidoreductase (1.1.1.307)
   H+ + NADH(2-) + D-xylose -> NAD(1-) + xylitol  (cytosol)
   Genes: KAH2049720.1

487. L-rhamnose:NAD+ 1-oxidoreductase (1.1.1.378)
   NAD(1-) + L-rhamnose -> H+ + NADH(2-) + L-rhamnono-1,4-lactone  (cytosol)
   Genes: KAH2050798.1

488. xylitol:NAD+ 2-oxidoreductase (D-xylulose-forming) (1.1.1.9|1.1.1.14)
   NAD(1-) + xylitol <-> H+ + NADH(2-) + D-xylulose  (cytosol)
   Genes: KAH2055090.1 or KAH2048839.1 or KAH2035945.1 or KAH2051263.1

489. nitrite:NAD+ oxidoreductase; NADH:nitrate oxidoreductase (1.7.1.2|1.7.1.3), EC 1.7.1.1
   H+ + NADH(2-) + nitrate -> H2O + NAD(1-) + nitrite  (cytosol)
   Genes: KAH2055479.1

490. xanthine:NAD+ oxidoreductase (1.17.1.4)
   H2O + NAD(1-) + 9H-xanthine -> 3 H+ + NADH(2-) + Urate C5H4N4O3  (cytosol)
   Genes: KAH2052843.1

491. ammonia:NAD+ oxidoreductase (1.7.1.4|1.7.1.15)
   5 H+ + 3 NADH(2-) + nitrite -> 2 H2O + 3 NAD(1-) + ammonium  (cytosol)
   Genes: KAH2042736.1

492. Indole-3-acetaldehyde:NAD+ oxidoreductase (1.2.1.3)
   H2O + indol-3-ylacetaldehyde + NAD(1-) -> 2 H+ + indole-3-acetate + NADH(2-)  (cytosol)
   Genes: KAH2049389.1 or KAH2043797.1 or KAH2043631.1 or KAH2036354.1 or KAH2047621.1

493. 3-Hydroxy-2-methylpropanoate:NAD+ oxidoreductase (1.1.1.31|1.1.1.35)
   H+ + (S)-methylmalonate semialdehyde + NADH(2-) -> (S)-3-hydroxyisobutyrate + NAD(1-)  (cytosol)
   Genes: KAH2055491.1

494. 3-aminopropanal:NAD+ oxidoreductase (1.2.1.3|1.2.1.5|1.2.1.19)
   3-aminopropanal + H2O + NAD(1-) -> beta-alanine zwitterion + H+ + NADH(2-)  (cytosol)
   Genes: KAH2049389.1 or KAH2043797.1 or KAH2043631.1 or KAH2036354.1 or KAH2047621.1

495. 4'-apo-beta.psi-carotenal:NAD+ oxidoreductase (1.2.1.82)
   4'-apo-beta-carotenal + H2O + NAD(1-) -> H+ + NADH(2-) + neurosporaxanthin  (cytosol)
   Genes: KAH2047621.1

496. 4-Aminobutyraldehyde:NAD+ oxidoreductase(1.2.1.3|1.2.1.19|1.2.1.-)
   4-ammoniobutanal + H2O + NAD(1-) -> 4-aminobutanoate + 3 H+ + NADH(2-)  (cytosol)
   Genes: KAH2049389.1 or KAH2043797.1 or KAH2043631.1 or KAH2036354.1 or KAH2047621.1

497. ammonia:NADP+ oxidoreductase (1.7.1.4)
   5 H+ + 3 NADPH(4-) + nitrite -> 2 H2O + 3 NADP(3-) + ammonium  (cytosol)
   Genes: KAH2042736.1

498. D-arabinitol:NADP+ oxidoreductase (1.1.1.287)
   H+ + NADPH(4-) + D-xylulose -> D-arabinitol + NADP(3-)  (cytosol)
   Genes: KAH2049702.1

499. ATP:D-xylulose 5-phosphotransferase (2.7.1.17)
   ATP(4-) + D-xylulose -> ADP(3-) + H+ + D-xylulose 5-phosphate  (cytosol)
   Genes: KAH2055532.1

500. D-Ribulose-5-phosphate 3-epimerase (5.1.3.1)
   D-ribulose 5-phosphate <-> D-xylulose 5-phosphate  (cytosol)
   Genes: KAH2054438.1

501. L-rhamno-1.4-lactone lactonohydrolase (3.1.1.65)
   H2O + L-rhamnono-1,4-lactone -> H+ + L-rhamnonate  (cytosol)
   Genes: KAH2050797.1

502. D-glucitol:NADP+ oxidoreductase (1.1.1.289)
   H+ + NADPH(4-) + L-sorbopyranose -> NADP(3-) + D-sorbitol  (cytosol)
   Genes: KAH2055574.1

503. (1.14.13.70)
   2 H+ + lanosterol + 3 NADPH(4-) + 3 dioxygen -> 4,4-dimethyl-5alpha-cholesta-8,14,24-trien-3beta-ol + formate + 4 H2O + 3 NADP(3-)  (cytosol)
   Genes: KAH2053410.1 or KAH2050860.1

504. 4.4-dimethyl-5a-cholesta-8.24-dien-3b-ol:NADP+ D14-oxidoreductase (1.3.1.70)
   4,4-dimethyl-5alpha-cholesta-8,14,24-trien-3beta-ol + H+ + NADPH(4-) -> 14-demethyllanosterol + NADP(3-)  (cytosol)
   Genes: KAH2036739.1 or KAH2046913.1

505. squalene.NADPH-hemoprotein:oxygen oxidoreductase (2.3-epoxidizing) (1.14.14.17)
   H+ + NADPH(4-) + dioxygen + squalene -> (S)-2,3-epoxysqualene + H2O + NADP(3-)  (cytosol)
   Genes: KAH2048204.1

506. (S)-2.3-Epoxysqualene mutase (cyclizing. lanosterol-forming) (5.4.99.7)
   (S)-2,3-epoxysqualene -> lanosterol  (cytosol)
   Genes: KAH2039387.1

507. sterol O-acyltransferase (2.3.1.26)
   acyl-CoA + 2 H+ + lanosterol -> coenzyme A(4-) + lanosterol ester  (cytosol)
   Genes: KAH2044257.1

508. sterol estarase (3.1.1.13)
   H2O + lanosterol ester -> fatty acid + lanosterol  (cytosol)
   Genes: KAH2049375.1

509. NADPH:ferricytochrome oxidoreductase (1.6.2.4)
   ferricytochrome c + 2 NADPH(4-) -> ferrocytochrome c + H+ + 2 NADP(3-)  (cytosol)
   Genes: KAH2042211.1

510. squalene synthase (2.5.1.21)
   2 2-trans,6-trans-farnesyl diphosphate(3-) + H+ + NADPH(4-) -> NADP(3-) + 2 diphosphate(3-) + squalene  (cytosol)
   Genes: KAH2043818.1

511. D-arabinitol:NADP+ oxidoreductase (1.1.1.287)
   H+ + NADPH(4-) + D-ribulose -> D-arabinitol + NADP(3-)  (cytosol)
   Genes: KAH2049702.1

512. xylitol:NADP+ oxidoreductase (1.1.1.307), EC 1.1.1.21
   H+ + NADPH(4-) + D-xylose -> NADP(3-) + xylitol  (cytosol)
   Genes: KAH2049720.1

513. L-galactonate:NADP+ oxidoreductase(1.1.1.365|1.1.1.-)
   D-galacturonate + 2 H+ + NADPH(4-) -> L-galactono-1,4-lactone + NADP(3-)  (cytosol)
   Genes: KAH2035578.1

514. L-galactonate hydro-lyase (2-dehydro-3-deoxy-L-galactonate-forming) (4.2.1.146)
   L-galactono-1,4-lactone <-> 2-keto-3-deoxy-L-galactonate + H2O + H+  (cytosol)
   Genes: KAH2053845.1

515. phenol.NADPH:oxogen oxidoreductase (2-hydroxylating) (1.14.13.7)
   H+ + NADPH(4-) + dioxygen + Phenol -> Catechol + H2O + NADP(3-)  (cytosol)
   Genes: KAH2051333.1 or KAH2048722.1 or KAH2035778.1

516. nitrite:NADP+ oxidoreductase (1.7.1.2|1.7.1.3)
   H+ + NADPH(4-) + nitrate -> H2O + NADP(3-) + nitrite  (cytosol)
   Genes: KAH2055479.1

517. S-Adenosyl-L-methionine:uroporphyrin-III C-methyltransferase (4.99.1.4)
   iron(2+) + sirohydrochlorin(8-) -> 2 H+ + siroheme(8-)  (cytosol)
   Genes: KAH2041138.1

518. Acyl-CoA:glycerone-phosphate O-acyltransferase (2.3.1.42)
   acyl-CoA + glycerone phosphate -> 1-acylglycerone 3-phosphate + coenzyme A(4-)  (cytosol)
   Genes: KAH2052830.1

519. D-fructose 1-phosphate D-glyceraldehyde-3-phosphate-lyase (4.1.2.13)
   D-fructofuranose 1-phosphate(2-) <-> glycerone phosphate + D-glyceraldehyde  (cytosol)
   Genes: KAH2052494.1

520. sedoheptulose 1.7-bisphosphate D-glyceraldehyde-3-phosphate-lyase (4.1.2.13)
   glycerone phosphate + D-erythrose 4-phosphate(2-) <-> sedoheptulose 1,7-bisphosphate(4-)  (cytosol)
   Genes: KAH2052494.1

521. Sedoheptulose 1.7-bisphosphate 1-phosphohydrolase (3.1.3.11|3.1.3.37)
   H2O + sedoheptulose 1,7-bisphosphate(4-) -> phosphate + sedoheptulose 7-phosphate(2-)  (cytosol)
   Genes: KAH2046102.1 or KAH2040739.1

522. phosphofructokinase (2.7.1.11)
   ATP(4-) + sedoheptulose 7-phosphate(2-) -> ADP(3-) + H+ + sedoheptulose 1,7-bisphosphate(4-)  (cytosol)
   Genes: KAH2041703.1

523. (2.7.1.11)
   sedoheptulose 7-phosphate(2-) + UTP(4-) -> H+ + sedoheptulose 1,7-bisphosphate(4-) + UDP(3-)  (cytosol)
   Genes: KAH2041703.1

524. UDP phosphohydrolase (3.6.1.5|3.6.1.6)
   H2O + UDP(3-) -> H+ + phosphate + UMP(2-)  (cytosol)
   Genes: KAH2037716.1

525. D-glyceraldehyde-3-phosphate aldose-ketose-isomerase (5.3.1.1)
   glycerone phosphate <-> D-glyceraldehyde 3-phosphate(2-)  (cytosol)
   Genes: KAH2044727.1

526. Fructose-6-phosphate aldolase (4.1.2.13), EC 4.1.2.-
   beta-D-fructofuranose 6-phosphate(2-) <-> dihydroxyacetone + D-glyceraldehyde 3-phosphate(2-)  (cytosol)

527. ATP:glycerone phosphotransferase (2.7.1.29)
   ATP(4-) + dihydroxyacetone -> ADP(3-) + glycerone phosphate + H+  (cytosol)
   Genes: KAH2037971.1

528. NoEC
   D-5-deoxyribulose 1-phosphate <-> acetaldehyde + glycerone phosphate + 2 H+  (cytosol)

529. pyruvate decarboxylase facilitated (4.1.1.1)
   acetaldehyde + H+ + pyruvate -> (R)-acetoin + CO2  (cytosol)
   Genes: KAH2052438.1 or KAH2035798.1 or KAH2040065.1

530. 2-deoxy-D-ribose-5-phosphate acetaldehyde-lyase (D-glyceraldehyde-3-phosphate-forming) (4.1.2.4)
   acetaldehyde + D-glyceraldehyde 3-phosphate(2-) <-> 2-deoxy-D-ribose 5-phosphate  (cytosol)
   Genes: KAH2039045.1 or KAH2040513.1

531. ATP:D-ribose-5-phosphate diphosphotransferase (2.7.6.1)
   ATP(4-) + aldehydo-D-ribose 5-phosphate(2-) -> AMP(2-) + H+ + 5-O-phosphonato-alpha-D-ribofuranosyl diphosphate(5-)  (cytosol)
   Genes: KAH2041137.1

532. 5-phosphoribosylamine:diphosphate phospho-D-ribosyltransferase (glutamate-amidating) (2.4.2.14)
   L-glutamine zwitterion + H2O + 5-O-phosphonato-alpha-D-ribofuranosyl diphosphate(5-) -> L-glutamate + diphosphate(3-) + 5-phospho-beta-D-ribosylaminium(1-)  (cytosol)
   Genes: KAH2049988.1

533. 5-Phospho-D-ribosylamine:glycine ligase (ADP-forming) (6.3.4.13)
   ATP(4-) + glycine zwitterion + 5-phospho-beta-D-ribosylaminium(1-) -> ADP(3-) + N(1)-(5-phospho-D-ribosyl)glycinamide(1-) + H+ + phosphate  (cytosol)
   Genes: KAH2049735.1

534. 1-(5-phospho-D-ribosyl)-ATP:diphosphate phospho-D-ribosyl-transferase (2.4.2.17)
   ATP(4-) + 5-O-phosphonato-alpha-D-ribofuranosyl diphosphate(5-) -> diphosphate(3-) + 1-(5-phospho-beta-D-ribosyl)-ATP(6-)  (cytosol)
   Genes: KAH2050784.1

535. Phosphoribosyl-ATP pyrophosphohydrolase (3.6.1.31)
   H2O + 1-(5-phospho-beta-D-ribosyl)-ATP(6-) -> H+ + diphosphate(3-) + 1-(5-phosphonato-beta-D-ribosyl)-5'-AMP(4-)  (cytosol)
   Genes: KAH2051246.1

536. 1-(5-phospho-D-ribosyl)-AMP 1.6-hydrolase (3.5.4.19)
   H2O + 1-(5-phosphonato-beta-D-ribosyl)-5'-AMP(4-) -> 1-(5-phospho-beta-D-ribosyl)-5-[(5-phospho-beta-D-ribosylamino)methylideneamino]imidazole-4-carboxamide(4-)  (cytosol)
   Genes: KAH2051246.1

537. N-(5'-phospho-D-ribosylformimino)-5-amino-1- (5''-phospho-D-ribosyl)-4-imidazolecarboxamide ketol-isomerase (5.3.1.16)
   1-(5-phospho-beta-D-ribosyl)-5-[(5-phospho-beta-D-ribosylamino)methylideneamino]imidazole-4-carboxamide(4-) -> 5-[(5-phospho-1-deoxy-D-ribulos-1-ylimino)methylamino]-1-(5-phospho-beta-D-ribosyl)imidazole-4-carboxamide(4-)  (cytosol)
   Genes: KAH2035898.1

538. (2.4.2.-|4.1.3.-)
   L-glutamine zwitterion + 5-[(5-phospho-1-deoxy-D-ribulos-1-ylimino)methylamino]-1-(5-phospho-beta-D-ribosyl)imidazole-4-carboxamide(4-) -> 5-amino-1-(5-phospho-D-ribosyl)imidazole-4-carboxamide(2-) + D-erythro-1-(imidazol-4-yl)glycerol 3-phosphate(2-) + L-glutamate + H+  (cytosol)

539. D-erythro-1-(Imidazol-4-yl)glycerol 3-phosphate hydro-lyase (4.2.1.19)
   D-erythro-1-(imidazol-4-yl)glycerol 3-phosphate(2-) -> H2O + 3-(imidazol-4-yl)-2-oxopropyl phosphate(2-)  (cytosol)
   Genes: KAH2042049.1

540. UMP:diphosphate phospho-D-ribosyltransferase (2.4.2.9)
   5-O-phosphonato-alpha-D-ribofuranosyl diphosphate(5-) + uracil -> diphosphate(3-) + UMP(2-)  (cytosol)
   Genes: KAH2054534.1

541. 5-phospho-D-ribose 1-diphosphate:nicotinate ligase (ADP. diphosphate-forming) (6.3.4.21)
   ATP(4-) + H2O + nicotinate + 5-O-phosphonato-alpha-D-ribofuranosyl diphosphate(5-) -> ADP(3-) + nicotinate D-ribonucleotide(2-) + phosphate + diphosphate(3-)  (cytosol)
   Genes: KAH2046347.1

542. nicotinamide ribonucleotide phosphohydrolase (3.1.3.5)
   H2O + nicotinate D-ribonucleotide(2-) -> D-ribosylnicotinate + phosphate  (cytosol)
   Genes: KAH2037427.1

543. nicotinate D-ribonucleoside ribohydrolase (3.2.2.3)
   H2O + D-ribosylnicotinate <-> H+ + nicotinate + D-ribose  (cytosol)
   Genes: KAH2037378.1

544. ATP:D-ribose 5-phosphotransferase (2.7.1.15)
   ATP(4-) + D-ribose -> ADP(3-) + H+ + aldehydo-D-ribose 5-phosphate(2-)  (cytosol)
   Genes: KAH2051883.1

545. (3.1.3.-)
   H2O + aldehydo-D-ribose 5-phosphate(2-) -> phosphate + D-ribose  (cytosol)

546. uracil hydro-lyase (adding D-ribose 5-phosphate pseudouridine-5'-phosphate-forming) (4.2.1.70), EC 5.4.99.-, 5.4.99.25, 5.4.99.44, 5.4.99.45
   aldehydo-D-ribose 5-phosphate(2-) + uracil -> H2O + pseudouridine 5'-phosphate(2-)  (cytosol)
   Genes: KAH2047407.1

547. pseudouridine-5'-phosphate phosphohydrolase (3.1.3.96)
   H2O + pseudouridine 5'-phosphate(2-) -> phosphate + pseudouridine  (cytosol)
   Genes: KAH2036628.1

548. D-ribose-5-phosphate aldose-ketose-isomerase (5.3.1.6)
   D-ribulose 5-phosphate <-> aldehydo-D-ribose 5-phosphate(2-)  (cytosol)
   Genes: KAH2044903.1

549. D-Ribose 1.5-phosphomutase (5.4.2.2|5.4.2.7)
   alpha-D-ribose 1-phosphate(2-) <-> aldehydo-D-ribose 5-phosphate(2-)  (cytosol)
   Genes: KAH2047361.1

550. GMP:diphosphate 5-phospho-D-ribosyltransferase (2.4.2.7|2.4.2.8|2.4.2.22)
   guanine + 5-O-phosphonato-alpha-D-ribofuranosyl diphosphate(5-) -> GMP(2-) + diphosphate(3-)  (cytosol)
   Genes: KAH2046305.1

551. ATP:GMP phosphotransferase (2.7.4.8)
   ATP(4-) + GMP(2-) -> ADP(3-) + GDP(3-)  (cytosol)
   Genes: KAH2042445.1

552. GTP:D-mannose-1-phosphate guanylyltransferase (2.7.7.13)
   GTP(4-) + H+ + alpha-D-mannose 1-phosphate(2-) -> GDP-alpha-D-mannose(2-) + diphosphate(3-)  (cytosol)
   Genes: KAH2052817.1 or KAH2054199.1

553. GDPmannose:dolichyl-phosphate O-D-mannosyltransferase (2.4.1.83)
   dolichyl phosphate + GDP-alpha-D-mannose(2-) -> dolichyl D-mannosyl phosphate + GDP(3-) + 2 H+  (cytosol)
   Genes: KAH2052232.1

554. mannosyl transferase (2.4.1.-)
   dolichyl D-mannosyl phosphate + H+ -> dolichyl phosphate + (1->4)-beta-D-mannan  (cytosol)

555. artificial
   6.1736 (1->4)-beta-D-mannan -> mannan 1 g  (cytosol)

556. GTP 7,8-8,9-dihydrolase(3.5.4.16)
   GTP(4-) + H2O -> 7,8-dihydroneopterin 3'-triphosphate(4-) + formate + H+  (cytosol)
   Genes: KAH2051939.1

557. 7,8-dihydroneopterin-3'-triphosphate phosphohydrolase (alkaline optimum) (3.6.1.-), EC 3.1.3.1, 3.1.3.54, 3.1.7.6
   7,8-dihydroneopterin 3'-triphosphate(4-) + 3 H2O -> 7,8-dihydroneopterin + 2 H+ + 3 phosphate  (cytosol)
   Genes: KAH2036766.1 or KAH2039408.1

558. 7,8-dihydroneopterin glycolaldehyde-lyase [6-(hydroxymethyl)-7,8-dihydropterin-forming] (4.1.2.25)
   7,8-dihydroneopterin -> 2-amino-6-(hydroxymethyl)-7,8-dihydropteridin-4-one + glycolaldehyde  (cytosol)
   Genes: KAH2053848.1

559. 6-(hydroxymethyl)-7.8-dihydropterin:4-aminobenzoate 2-amino-4-hydroxydihydropteridine-6-methenyltransferase (2.5.1.15)
   2-amino-6-(hydroxymethyl)-7,8-dihydropteridin-4-one + 4-aminobenzoate -> 7,8-dihydropteroate + H2O  (cytosol)
   Genes: KAH2053848.1

560. ATP:6-hydroxymethyl-7.8-dihydropterin 6'-diphosphotransferase (2.7.6.3)
   2-amino-6-(hydroxymethyl)-7,8-dihydropteridin-4-one + ATP(4-) -> (7,8-dihydropterin-6-yl)methyl diphosphate(3-) + AMP(2-) + H+  (cytosol)
   Genes: KAH2053848.1

561. (7.8-dihydropterin-6-yl)methyl diphosphate:4-aminobenzoate 2-amino-4-hydroxy-7.8-dihydropteridine-6-methenyltransferase (2.5.1.15)
   (7,8-dihydropterin-6-yl)methyl diphosphate(3-) + 4-aminobenzoate -> 7,8-dihydropteroate + diphosphate(3-)  (cytosol)
   Genes: KAH2053848.1

562. GTP 7.8-8.9-dihydrolase (diphosphate-forming) (3.5.4.25)
   GTP(4-) + 3 H2O -> 2,5-diamino-4-hydroxy-6-(5-phosphonatoribosylamino)pyrimidine + formate + 2 H+ + diphosphate(3-)  (cytosol)
   Genes: KAH2037085.1

563. (3.6.1.5|3.6.5.1|3.6.5.2|3.6.5.3|3.6.5.4|3.6.5.5|3.6.5.6)
   GTP(4-) + H2O -> GDP(3-) + H+ + phosphate  (cytosol)
   Genes: KAH2051868.1

564. Apyrase(3.6.1.5)
   GTP(4-) + 2 H2O -> GMP(2-) + 2 H+ + 2 phosphate  (cytosol)
   Genes: KAH2037716.1

565. artificial
   0.716 ATP(4-) + 0.697 CTP(4-) + 0.718 GTP(4-) + H2O + 3.064 H+ + 0.934 UTP(4-) -> 3.064 diphosphate(3-) + RNA 1 g  (cytosol)

566. pyruvate carboxy-lyase (acetaldehyde-forming) (4.1.1.1)
   H+ + pyruvate -> acetaldehyde + CO2  (cytosol)
   Genes: KAH2052438.1 or KAH2035798.1 or KAH2040065.1

567. Pyruvate:carbon-dioxide ligase (ADP-forming) (6.4.1.1)
   ATP(4-) + hydrogencarbonate + pyruvate -> ADP(3-) + H+ + oxaloacetate(2-) + phosphate  (cytosol)
   Genes: KAH2053491.1

568. ATP:oxaloacetate carboxy-lyase (transphosphorylating phosphoenolpyruvate-forming) (4.1.1.49)
   ATP(4-) + oxaloacetate(2-) -> ADP(3-) + CO2 + phosphonatoenolpyruvate  (cytosol)
   Genes: KAH2054209.1

569. oxaloacetate carboxy-lyase (pyruvate-forming), EC 4.1.3.17, 4.1.1.3, 1.1.1.38, 1.1.1.40, 4.1.1.112
   H+ + oxaloacetate(2-) -> CO2 + pyruvate  (cytosol)
   Genes: KAH2039707.1

570. dATP:cytidine 5'-phosphotransferase (2.7.1.48)
   cytidine + dATP(4-) -> CMP(2-) + dADP(3-) + H+  (cytosol)
   Genes: KAH2047440.1

571. ITP:cytidine 5'-phosphotransferase (2.7.1.48)
   cytidine + ITP(4-) -> CMP(2-) + H+ + IDP(3-)  (cytosol)
   Genes: KAH2047440.1

572. dCTP:cytidine 5'-phosphotransferase (2.7.1.48)
   cytidine + dCTP(4-) -> CMP(2-) + dCDP(3-) + H+  (cytosol)
   Genes: KAH2047440.1

573. UTP:cytidine 5'-phosphotransferase (2.7.1.48)
   cytidine + UTP(4-) -> CMP(2-) + H+ + UDP(3-)  (cytosol)
   Genes: KAH2047440.1

574. dUTP:cytidine 5'-phosphotransferase (2.7.1.48)
   cytidine + dUTP(4-) -> CMP(2-) + dUDP(3-) + H+  (cytosol)
   Genes: KAH2047440.1

575. dGTP:cytidine 5'-phosphotransferase (2.7.1.48)
   cytidine + dGTP(4-) -> CMP(2-) + dGDP(3-) + H+  (cytosol)
   Genes: KAH2047440.1

576. dTTP:cytidine 5'-phosphotransferase (2.7.1.48)
   cytidine + dTTP(4-) -> CMP(2-) + dTDP(3-) + H+  (cytosol)
   Genes: KAH2047440.1

577. dTDP phosphohydrolase (3.6.1.5)
   dTDP(3-) + H2O -> dTMP(2-) + H+ + phosphate  (cytosol)
   Genes: KAH2037716.1

578. CTP:choline-phosphate cytidylyltransferase (2.7.7.15)
   choline phosphate(1-) + CTP(4-) + H+ -> CDP-choline(1-) + diphosphate(3-)  (cytosol)
   Genes: KAH2042492.1

579. CDP phosphohydrolase (3.6.1.5)
   CTP(4-) + H2O -> CDP(3-) + H+ + phosphate  (cytosol)
   Genes: KAH2037716.1

580. glycine:tRNA(Gly) ligase (AMP-forming) (6.1.1.14)
   ATP(4-) + glycine zwitterion + TRNA(Gly) -> AMP(2-) + Gly-tRNA(Gly) + diphosphate(3-)  (cytosol)
   Genes: KAH2038168.1

581. L-Alanine:tRNA(Ala) ligase (AMP-forming) (6.1.1.7)
   L-alanine zwitterion + ATP(4-) + TRNA(Ala) -> Ala-tRNA(Ala) + AMP(2-) + diphosphate(3-)  (cytosol)
   Genes: KAH2043493.1

582. L-Glutamine:tRNA(Gln) ligase (AMP-forming) (6.1.1.18)
   ATP(4-) + L-glutamine zwitterion + TRNA(Gln) -> AMP(2-) + Gln-tRNA(Gln) + diphosphate(3-)  (cytosol)
   Genes: KAH2047381.1

583. UTP:L-glutamine amido-ligase (ADP-forming) (6.3.4.2)
   ATP(4-) + L-glutamine zwitterion + H2O + UTP(4-) -> ADP(3-) + CTP(4-) + L-glutamate + 2 H+ + phosphate  (cytosol)
   Genes: KAH2042363.1

584. Xanthosine-5'-phosphate:L-glutamine amido-ligase (AMP-forming) (6.3.5.2)
   ATP(4-) + L-glutamine zwitterion + H2O + 5'-xanthylate(2-) -> AMP(2-) + L-glutamate + GMP(2-) + 2 H+ + diphosphate(3-)  (cytosol)
   Genes: KAH2050310.1

585. L-aspartate:L-glutamine amido-ligase (AMP-forming) (6.3.5.4)
   L-aspartate + ATP(4-) + L-glutamine zwitterion + H2O -> AMP(2-) + L-asparagine zwitterion + L-glutamate + H+ + diphosphate(3-)  (cytosol)
   Genes: KAH2053411.1

586. L-asparagine amidohydrolase (3.5.1.1|3.5.1.38|3.5.5.4)
   L-asparagine zwitterion + H2O -> L-aspartate + ammonium  (cytosol)
   Genes: KAH2051921.1

587. carbamoyl-phosphate:L-aspartate carbamoyltransferase (2.1.3.2)
   L-aspartate + carbamoyl phosphate(2-) -> N-carbamoyl-L-aspartate(2-) + H+ + phosphate  (cytosol)
   Genes: KAH2043642.1

588. (S)-dihydroorotate amidohydrolase (3.5.2.3)
   N-carbamoyl-L-aspartate(2-) + H+ <-> (S)-dihydroorotate + H2O  (cytosol)
   Genes: KAH2037133.1

589. dihydroorotate dehydrogenase, molecular oxygen can replace fumarate (1.3.98.1)
   (S)-dihydroorotate + dioxygen -> hydrogen peroxide + orotate  (cytosol)
   Genes: KAH2044726.1

590. ATP:L-aspartate 4-phosphotransferase (2.7.2.4)
   L-aspartate + ATP(4-) -> 4-phosphonato-L-aspartic acid(2-) + ADP(3-)  (cytosol)
   Genes: KAH2039462.1

591. L-aspartate 1-carboxy-lyase (beta-alanine-forming) (4.1.1.11|4.1.1.15)
   L-aspartate + H+ -> beta-alanine zwitterion + CO2  (cytosol)
   Genes: KAH2052443.1

592. L-Aspartate:tRNA(Asp) ligase (AMP-forming) (6.1.1.12|6.1.1.23)
   L-aspartate + ATP(4-) + TRNA(Asp) -> AMP(2-) + Asp-tRNA(Asp) + diphosphate(3-)  (cytosol)
   Genes: KAH2047803.1

593. L-Asparagine:tRNA(Asn) ligase (AMP-forming) (6.1.1.22)
   L-asparagine zwitterion + ATP(4-) + TRNA(Asn) -> AMP(2-) + Asn-tRNA(Asn) + diphosphate(3-)  (cytosol)
   Genes: KAH2047421.1

594. HCO3-:L-glutamine amido-ligase (ADP-forming. carbamate-phosphorylating) (6.3.5.5)
   2 ATP(4-) + L-glutamine zwitterion + H2O + hydrogencarbonate -> 2 ADP(3-) + carbamoyl phosphate(2-) + L-glutamate + 2 H+ + phosphate  (cytosol)
   Genes: KAH2043642.1

595. incomplete
   L-histidine zwitterion + pyridoxal 5'-phosphate(2-) -> 4-amino-2-methyl-5-phosphonatooxymethylpyrimidine(2-)  (cytosol)

596. L-histidinol-phosphate phosphohydrolase (3.1.3.15)
   H2O + L-histidinol phosphate(1-) -> L-histidinol(1+) + phosphate  (cytosol)
   Genes: KAH2044497.1

597. ATP:D-fructose-6-phosphate 1-phosphotransferase (2.7.1.11)
   beta-D-fructofuranose 6-phosphate(2-) + UTP(4-) -> beta-D-fructofuranose 1,6-bisphosphate(4-) + H+ + UDP(3-)  (cytosol)
   Genes: KAH2041703.1

598. D-Fructose 1.6-bisphosphate 1-phosphohydrolase (3.1.3.11)
   beta-D-fructofuranose 1,6-bisphosphate(4-) + H2O -> beta-D-fructofuranose 6-phosphate(2-) + phosphate  (cytosol)
   Genes: KAH2052835.1

599. ATP:D-fructose-6-phosphate 1-phosphotransferase (2.7.1.11)
   ATP(4-) + beta-D-fructofuranose 6-phosphate(2-) -> ADP(3-) + beta-D-fructofuranose 1,6-bisphosphate(4-) + H+  (cytosol)
   Genes: KAH2041703.1

600. D-mannose-6-phosphate aldose-ketose-isomerase (5.3.1.8)
   beta-D-fructofuranose 6-phosphate(2-) <-> alpha-D-mannose 6-phosphate(2-)  (cytosol)
   Genes: KAH2037087.1

601. D-mannose 6-phosphate 1.6-phosphomutase (5.4.2.8)
   alpha-D-mannose 6-phosphate(2-) <-> alpha-D-mannose 1-phosphate(2-)  (cytosol)
   Genes: KAH2037181.1

602. (3.1.3.-)
   H2O + alpha-D-mannose 1-phosphate(2-) -> D-mannose + phosphate  (cytosol)

603. ATP:D-mannose 6-phosphotransferase (2.7.1.1)
   dATP(4-) + D-mannose -> dADP(3-) + H+ + alpha-D-mannose 6-phosphate(2-)  (cytosol)
   Genes: KAH2050830.1

604. ITP:D-mannose 6-phosphotransferase (2.7.1.1)
   ITP(4-) + D-mannose -> H+ + IDP(3-) + alpha-D-mannose 6-phosphate(2-)  (cytosol)
   Genes: KAH2050830.1

605. ATP:D-mannose 6-phosphotransferase (2.7.1.1|2.7.1.7)
   ATP(4-) + D-mannose -> ADP(3-) + H+ + alpha-D-mannose 6-phosphate(2-)  (cytosol)
   Genes: KAH2050830.1

606. Epimelibiose galactohydrolase (3.2.1.22)
   D-galactopyranose + D-mannose <-> epimelibiose + H2O  (cytosol)
   Genes: KAH2037112.1 or KAH2042585.1

607. D-Glucose 6-phosphate ketol-isomerase (5.3.1.9)
   alpha-D-glucose 6-phosphate(2-) <-> beta-D-fructofuranose 6-phosphate(2-)  (cytosol)
   Genes: KAH2053843.1

608. ITP:D-fructose 6-phosphotransferase (2.7.1.1)
   D-fructose + ITP(4-) -> beta-D-fructofuranose 6-phosphate(2-) + H+ + IDP(3-)  (cytosol)
   Genes: KAH2050830.1

609. ATP:D-fructose 6-phosphotransferase (2.7.1.1|2.7.1.4)
   ATP(4-) + D-fructose -> ADP(3-) + beta-D-fructofuranose 6-phosphate(2-) + H+  (cytosol)
   Genes: KAH2050830.1

610. ATP:D-fructose 1-phosphotransferase (2.7.1.3)
   ATP(4-) + D-fructose -> ADP(3-) + D-fructofuranose 1-phosphate(2-) + H+  (cytosol)
   Genes: KAH2047836.1

611. (3.1.3.68)
   D-fructofuranose 1-phosphate(2-) + H2O -> D-fructose + phosphate  (cytosol)
   Genes: KAH2055134.1

612. L-Tryptophan -tRNA(Trp) ligase (AMP-forming) (6.1.1.2)
   ATP(4-) + TRNA(Trp) + L-tryptophan zwitterion -> AMP(2-) + diphosphate(3-) + Trp-tRNA(Trp)  (cytosol)
   Genes: KAH2048730.1